# Glutathione metabolism - Prochlorococcus marinus NATL1A
KEGG pathway pme00480
Organism: Prochlorococcus marinus NATL1A (Prokaryotes > Bacteria > Cyanobacteriota > Prochlorococcus)
Derived from the reference map by orthology, which does not show that the pathway is active here.
Class: Metabolism > Metabolism of other amino acids

Reactions:
- gamma-L-Glutamyl-L-cysteine => Glutathione. ATP + gamma-L-Glutamyl-L-cysteine + Glycine <=> ADP + Orthophosphate + Glutathione (R00497, EC 6.3.2.3). Catalysed by glutathione synthase: gshB (NATL1_02531).
- NADPH + Glutathione disulfide => NADP+ + Glutathione. 2 Glutathione + NADP+ <=> Glutathione disulfide + NADPH + H+ (R00115, EC 1.8.1.7). Catalysed by glutathione reductase (NADPH): gor (NATL1_06221).
- Glutathione => Glutathione disulfide. Hydrogen peroxide + 2 Glutathione <=> Glutathione disulfide + 2 H2O (R00274, EC 1.11.1.9). Catalysed by glutathione peroxidase: btuE (NATL1_20841).
- Cys-Gly => Glycine + L-Cysteine. Cys-Gly + H2O <=> L-Cysteine + Glycine (R00899, EC 3.4.11.1, 3.4.11.2). Catalysed by leucyl aminopeptidase: pepB (NATL1_17591); aminopeptidase N: pepN (NATL1_15041).
- RX + Glutathione => R-S-Glutathione. RX + Glutathione <=> Halide + R-S-Glutathione (R03522, EC 2.5.1.18). Catalysed by glutathione S-transferase: NATL1_06211, NATL1_01821, NATL1_06911.
- R-S-Cysteinylglycine => S-Substituted L-cysteine + Glycine. R-S-Cysteinylglycine + H2O <=> S-Substituted L-cysteine + Glycine (R04951, EC 3.4.11.1, 3.4.11.2). Catalysed by leucyl aminopeptidase: pepB; aminopeptidase N: pepN.
- NADP+ => NADPH. Isocitrate + NADP+ <=> 2-Oxoglutarate + CO2 + NADPH + H+ (R00267, EC 1.1.1.42). Catalysed by isocitrate dehydrogenase: icd (NATL1_20451).
- NADP+ => NADPH. 6-Phospho-D-gluconate + NADP+ <=> D-Ribulose 5-phosphate + CO2 + NADPH + H+ (R01528, EC 1.1.1.44). Catalysed by 6-phosphogluconate dehydrogenase: gnd (NATL1_08081).
- NADP+ => NADPH. beta-D-Glucose 6-phosphate + NADP+ <=> D-Glucono-1,5-lactone 6-phosphate + NADPH + H+ (R02736, EC 1.1.1.363, 1.1.1.49). Catalysed by glucose-6-phosphate 1-dehydrogenase: zwf (NATL1_15091).
- Putrescine => Spermidine. S-Adenosylmethioninamine + Putrescine <=> 5'-Methylthioadenosine + Spermidine (R01920, EC 2.5.1.16). Catalysed by spermidine synthase: speE (NATL1_21581).
- Cadaverine => Aminopropylcadaverine. S-Adenosylmethioninamine + Cadaverine <=> 5'-Methylthioadenosine + Aminopropylcadaverine (R08359, EC 2.5.1.16). Catalysed by spermidine synthase: speE.
